EMBL GEMs Paenibacillus barengoltzii G22: genome-scale metabolic model of Paenibacillus barengoltzii G22
Built automatically with CarveMe from the RefSeq genome (Machado et al. 2018, PMID 30192979).

The model has 1533 reactions, 1125 metabolites and 836 genes. Metabolites by compartment: cytosol 782, extracellular space 182, periplasm 161.
The model file names no subsystems; reactions are grouped by the subsystem or pathway that their identifiers have in BiGG, VMH, KEGG or MetaCyc, so a group may be only a fragment of its pathway.

Subsystems (reactions, genes):
- Exchange and demand reactions: 184, 0
- Cofactor and Prosthetic Group Biosynthesis: 104, 99
- Glycerophospholipid metabolism: 103, 16
- Cell Envelope Biosynthesis: 100, 45
- Transport, Inner Membrane: 97, 57
- Nucleotide Salvage Pathway: 96, 54
- Transport: 93, 128
- Alternate Carbon Metabolism: 83, 80
- Transport, Outer Membrane Porin: 75, 2
- Membrane Lipid Metabolism: 35, 14
- Inorganic Ion Transport and Metabolism: 29, 14
- Transport, extracellular: 28, 26
- Arginine and proline metabolism: 24, 24
- Purine and Pyrimidine Biosynthesis: 20, 20
- Tyrosine, Tryptophan, and Phenylalanine Metabolism: 19, 26
- Reactions with no subsystem: 19, 16
- Valine, leucine, and isoleucine metabolism: 17, 15
- Murein Recycling: 17, 9
- Amino acids and related molecules: 17, 13
- Methionine Metabolism: 17, 13
- Glycolysis / Gluconeogenesis: 17, 23
- Nucleotides and nucleic acids: 13, 8
- Oxidative Phosphorylation: 13, 24
- Threonine and Lysine Metabolism: 12, 16
- Pentose phosphate pathway: 12, 11
- Cysteine Metabolism: 11, 9
- Carbohydrates and related molecules: 11, 11
- Citric Acid Cycle: 10, 11
- Transport, Outer Membrane: 9, 2
- Folate Metabolism: 9, 7
- PHAs Metabolism: 8, 1
- Alanine and Aspartate Metabolism: 8, 11
- Glycine and Serine Metabolism: 8, 8
- Lipids: 7, 5
- Valine, leucine and isoleucine degradation: 7, 6
- Murein Biosynthesis: 7, 5
- Pyruvate metabolism: 6, 5
- Histidine metabolism: 6, 9
- Xylan Metabolism: 6, 4
- Glutamate metabolism: 6, 7
- Nitrogen metabolism: 6, 3
- Vitamins and Cofactor Biosynthesis: 5, 5
- Phosphate and sulfur: 5, 1
- Energy Metabolism: 5, 3
- 4 hydroxyphenylacetate catabolism: 4, 2
- Nucleotide Metabolism: 4, 4
- Amino Acid Metabolism: 4, 5
- Methylglyoxal Metabolism: 4, 8
- Starch and sucrose metabolism: 4, 5
- Membrane bioenergetics: 4, 9
- Pyrimidine metabolism: 4, 3
- Aromatic Compounds Degradation, B Ketoadipate pathway: 4, 1
- Fatty Acid Metabolism: 4, 0
- Galactose metabolism: 4, 2
- Glyoxylate and dicarboxylate metabolism: 4, 3
- Anaplerotic Reactions: 4, 4
- NAD Metabolism: 4, 3
- Lipopolysaccharide Biosynthesis / Recycling: 4, 0
- Glycolysis: 3, 2
- Starch metabolism: 3, 2
- Sulfur metabolism: 3, 2
- Purine metabolism: 3, 3
- Fatty acid activation: 3, 2
- TCA cycle: 3, 3
- Glyoxylate Metabolism: 3, 3
- Fatty acid synthesis: 3, 2
- Mannan Metabolism: 3, 1
- Pentose and glucuronate interconversions: 3, 2
- Tyrosine metabolism: 2, 1
- Fatty Acid Degradation: 2, 3
- Nucleotides: 2, 2
- Coenzymes and prosthetic groups: 2, 1
- Glycerolipid metabolism: 2, 3
- Butanoate metabolism: 2, 2
- Folate biosynthesis: 2, 2
- Riboflavin metabolism: 2, 2
- Fructose and mannose metabolism: 2, 2
- Central Metabolism: 2, 4
- Glucan Metabolism: 2, 3
- Laminarine Metabolism: 2, 3
- Biomass and maintenance functions: 2, 3
- Gluconeogenesis: 2, 0
- Vitamins & Cofactor Biosynthesis: 1, 2
- Propanoate metabolism: 1, 1
- Alternate Carbon, Butanediol Metabolism: 1, 3
- Purine metabolism (De novo): 1, 2
- beta-Alanine metabolism: 1, 0
- ATP-driven transport: 1, 3
- Cellulose Metabolism: 1, 1
- Other Amino Acid Metabolism: 1, 1
- UTP/CTP de novo Synthesis: 1, 1
- Iron uptake and metabolism: 1, 0
- Photosynthesis: 1, 0
- Respiratory chain: 1, 0
- Putative Transporters: 1, 0
- Glycine, serine and threonine metabolism: 1, 2
- One carbon pool by folate: 1, 1
- Glycogen Metabolism: 1, 1
- Glutathione metabolism: 1, 2
- Nitrite metabolism: 1, 1
- Fatty acid elongation: 1, 2
- Channel-type facilitator: 1, 6
- 1 2 Propanediol Catabolism: 1, 1
- Inositol Metabolism: 1, 1
- Nicotinate and nicotinamide metabolism: 1, 1
- Nitrate Reduction Pathway: 1, 0
- Photorespiration/Glyoxylate Degredation: 1, 1
- Raffinose Metabolism: 1, 1
- Alternate Carbon source: 1, 1
- PEP-dependent transporter: 1, 0
- Secondary transporters: 1, 1
- Glycogen and sucrose metabolism: 1, 1
- Lipopolysaccharide biosynthesis: 1, 1
- Cofactor and Prosthetic Group Metabolism: 1, 5
- Thiamine metabolism: 1, 1
- Tryptophan metabolism: 1, 4
- Aminosugar metabolism: 1, 1

Biomass reaction Biomass reaction: 0.000215957 10-Formyltetrahydrofolate + 0.497466 L-Alanine + 0.000215957 S-Adenosyl-L-methionine + 0.286451 L-Arginine + 0.233442 L-Asparagine + 0.233442 L-Aspartate + 52.4155 ATP + 0.00504062 Calcium + 0.00504062 Chloride + 0.000557809 Coenzyme A + 9.68419e-05 Co2+ + 0.129292 CTP + 0.000686609 Cu2+ + 0.0886878 L-Cysteine + 0.0253397 DATP + 0.0261638 DCTP + 0.0261638 DGTP + 0.0253397 DTTP + 0.000215957 Flavin adenine dinucleotide oxidized + 0.00650293 Fe2+ + 0.00756142 Fe3+ + 0.254849 L-Glutamine + 0.254849 L-Glutamate + 0.59329 Glycine + 0.208303 GTP + 47.0666 H2O + 0.0917461 L-Histidine + 0.281354 L-Isoleucine + 0.189029 Potassium + 0.436303 L-Leucine + 0.332324 L-Lysine + 0.148832 L-Methionine + 0.00840103 Magnesium + 0.000215957 5,10-Methylenetetrahydrofolate + 0.000669178 Mn2+ + 9.68419e-05 Menaquinol 8 + 0.00177318 Nicotinamide adenine dinucleotide + 0.000432883 Nicotinamide adenine dinucleotide phosphate + 0.179414 L-Phenylalanine + 0.214074 L-Proline + 0.000215957 Pyridoxal 5'-phosphate + 0.000215957 Riboflavin + 0.208977 L-Serine + 0.004201 Sulfate + 0.000215957 5,6,7,8-Tetrahydrofolate + 0.000215957 Thiamine diphosphate + 0.245675 L-Threonine + 0.0550478 L-Tryptophan + 0.133541 L-Tyrosine + 0.0968419 Undecaprenyl-diphospho-N-acetylmuramoyl-(N-acetylglucosamine)-L-ala-D-glu-meso-2,6-diaminopimeloyl-D-ala-D-ala + 0.139553 UTP + 0.409798 L-Valine + 0.000330231 Zinc => 52.2462 ADP + 52.2462 H+ + 52.242 Phosphate + 0.749462 Diphosphate